DNA replication - Pseudomonas sp. HS6
KEGG pathway pshs03030
Organism: Pseudomonas sp. HS6 (Prokaryotes > Bacteria > other Gammaproteobacteria > Pseudomonas)
Projected from a reference pathway through KEGG orthologs, so not all of it need apply to this organism.
Class: Genetic Information Processing > Replication and repair

## Genes
dnaQ (JJN09_11780): DNA polymerase III subunit epsilon [K02342; EC 2.7.7.7]
JJN09_20560: 3'-5' exonuclease [K02342; EC 2.7.7.7]
JJN09_22355: 3'-5' exonuclease [K02342; EC 2.7.7.7]
dnaE (JJN09_01780): DNA polymerase III subunit alpha [K02337; EC 2.7.7.7]
dnaX (JJN09_27090): DNA polymerase III subunit gamma/tau [K02343; EC 2.7.7.7]
JJN09_17195: DNA polymerase III subunit delta' [K02341; EC 2.7.7.7]
JJN09_22530: DNA polymerase III subunit delta [K02340; EC 2.7.7.7]
JJN09_02390: DNA polymerase III subunit chi [K02339; EC 2.7.7.7]
dnaN (JJN09_25930): DNA polymerase III subunit beta [K02338; EC 2.7.7.7]
dnaB (JJN09_15765): replicative DNA helicase [K02314; EC 5.6.2.3]
JJN09_20345: DNA primase [K02316; EC 2.7.7.101]
JJN09_23015: single-stranded DNA-binding protein [K03111]
rnhA (JJN09_11770): ribonuclease HI [K03469; EC 3.1.26.4]
rnhB (JJN09_01785): ribonuclease HII [K03470; EC 3.1.26.4]
polA (JJN09_26220): DNA polymerase I [K02335; EC 2.7.7.7]
ligB (JJN09_20955): NAD-dependent DNA ligase LigB [K01972; EC 6.5.1.2]
ligA (JJN09_27115): NAD-dependent DNA ligase LigA [K01972; EC 6.5.1.2]
